One subsystem of AGORA2 Enterococcus faecalis B1618, a genome-scale metabolic model of Enterococcus faecalis B1618, version 2.01: 22 reactions and 15 genes.

- 2 ATP + L-glutamine + H2O + Bicarbonate → 2 ADP + Carbamoyl phosphate + L-glutamate + 2 H+ + phosphate in the cytosol. Carbamoyl-Phosphate Synthase (Glutamine-Hydrolysing) (EC 6.3.5.5), encoded by 1157346.3.1657_1.peg or 1157346.3.1658_4.peg. Rhea 18636; KEGG R00575; MetaNetX MNXR96485.
- L-aspartate + Carbamoyl phosphate → N-Carbamoyl-L-aspartate + H+ + phosphate in the cytosol. aspartate carbamoyltransferase (EC 2.1.3.2), encoded by 1157346.3.1660_5.peg. Rhea 20016; KEGG R01397; MetaNetX MNXR96080.
- (S)-dihydroorotate + H2O ⇌ N-Carbamoyl-L-aspartate + H+ in the cytosol. Dihydroorotase (EC 3.5.2.3), encoded by 1157346.3.1659_6.peg. Rhea 24299; KEGG R01993; MetaNetX MNXR97428.
- ATP + L-glutamine + H2O + UTP → ADP + CTP + L-glutamate + 2 H+ + phosphate in the cytosol. CTP Synthase (Glutamine) (EC 6.3.4.2), encoded by 1157346.3.1112_19.peg. Rhea 26429; KEGG R00573; MetaNetX MNXR96945.
- (S)-dihydroorotate + Fumarate → Orotate + Succinate in the cytosol. Fumarate dependent DHORD (EC 1.3.98.1), encoded by 1157346.3.273_9.peg.
- Orotate + 5-Phospho-alpha-D-ribose 1-diphosphate → Orotidine 5-phosphate + Diphosphate in the cytosol. Orotidine-5-phosphate pyrophosphate phosphoribosyltransferase (EC 2.4.2.10), encoded by 1157346.3.1653_13.peg. MetaNetX MNXR69599.
- H+ + Orotidine 5-phosphate → CO2 + UMP in the cytosol. Orotidine-5-Phosphate Decarboxylase (EC 4.1.1.23), encoded by 1157346.3.1654_14.peg. Rhea 11599; KEGG R00965; MetaNetX MNXR102190.
- ATP + Uridine → ADP + H+ + UMP in the cytosol. Uridine Kinase (ATP:Uridine) (EC 2.7.1.213, 2.7.1.48), encoded by S9A_RS08085. KEGG R00964; MetaNetX MNXR105162.
- Cytidine + dCTP → CMP + dCDP + H+ in the cytosol. cytidine kinase (dCTP:Cytidine) (EC 2.7.1.48), encoded by S9A_RS08085. MetaNetX MNXR73903.
- Cytidine + dUTP → CMP + dUDP + H+ in the cytosol. cytidine kinase (dUTP:Cytidine) (EC 2.7.1.48), encoded by S9A_RS08085. MetaNetX MNXR73904.
- Cytidine + dATP → CMP + dADP + H+ in the cytosol. cytidine kinase (dATP:Cytidine) (EC 2.7.1.48), encoded by S9A_RS08085. MetaNetX MNXR59265.
- Cytidine + dGTP → CMP + dGDP + H+ in the cytosol. cytidine kinase (dGTP:Cytidine) (EC 2.7.1.48), encoded by S9A_RS08085. MetaNetX MNXR73843.
- Cytidine + dTTP → CMP + dTDP + H+ in the cytosol. cytidine kinase (dTTP:Cytidine) (EC 2.7.1.48), encoded by S9A_RS08085. MetaNetX MNXR73844.
- GTP + Uridine → GDP + H+ + UMP in the cytosol. uridine kinase (GTP:Uridine) (EC 2.7.1.48), encoded by S9A_RS08085. KEGG R00968; MetaNetX MNXR105163.
- ITP(3-) + Uridine → H+ + IDP(3-) + UMP in the cytosol. uridine kinase (ITP:Uridine) (EC 2.7.1.48), encoded by S9A_RS08085. KEGG R00970; MetaNetX MNXR105164.
- Uridine + UTP → H+ + UDP + UMP in the cytosol. uridine kinase (UTP:Uridine) (EC 2.7.1.48), encoded by S9A_RS08085. MetaNetX MNXR73712.
- dCTP + Uridine → dCDP + H+ + UMP in the cytosol. uridine kinase (dCTP:Uridine) (EC 2.7.1.48), encoded by S9A_RS08085. MetaNetX MNXR73895.
- dUTP + Uridine → dUDP + H+ + UMP in the cytosol. uridine kinase (dUTP:Uridine) (EC 2.7.1.48), encoded by S9A_RS08085. MetaNetX MNXR73896.
- dATP + Uridine → dADP + H+ + UMP in the cytosol. uridine kinase (dATP:Uridine) (EC 2.7.1.48), encoded by S9A_RS08085. MetaNetX MNXR59266.
- dGTP + Uridine → dGDP + H+ + UMP in the cytosol. uridine kinase (dGTP:Uridine) (EC 2.7.1.48), encoded by S9A_RS08085. MetaNetX MNXR73814.
- dTTP + Uridine → dTDP + H+ + UMP in the cytosol. uridine kinase (dTTP:Uridine) (EC 2.7.1.48), encoded by S9A_RS08085. MetaNetX MNXR73845.
- alpha-D-Ribose 5-phosphate + uracil ⇌ H2O + Pseudouridine 5-phosphate in the cytosol. yUMP synthetase (EC 4.2.1.70), encoded by ((S9A_RS18540 or S9A_RS05085) and S9A_RS10415) or unknown genes and S9A_RS07355 and unknown gene and S9A_RS11620 and S9A_RS12485). MetaNetX MNXR70083.

Genes: 1157346.3.1660_5.peg, 1157346.3.1657_1.peg, 1157346.3.1658_4.peg, 1157346.3.1112_19.peg, 1157346.3.273_9.peg, 1157346.3.1659_6.peg, 1157346.3.1654_14.peg, 1157346.3.1653_13.peg, S9A_RS08085, S9A_RS18540, S9A_RS05085, S9A_RS10415, S9A_RS07355, S9A_RS11620, S9A_RS12485

Subsystem: Pyrimidine synthesis